Path2Models BMID000000141760: Benzoxazinoid biosynthesis
Organism: Escherichia coli (strain ATCC 8739 / DSM 1576 / Crooks)
1 reaction and 3 genes.
The model assigns no subsystems; reactions are grouped by the KEGG pathway of their KEGG reaction, so a group may be only a fragment of its pathway. Arrows are two-way because the pipeline did not curate directions.

- indole + D-glyceraldehyde 3-phosphate <-> (1S,2R)-1-C-(indol-3-yl)glycerol 3-phosphate(2-) in the intracellular. (1S,2R)-1-C-(indol-3-yl)glycerol 3-phosphate D-glyceraldehyde-3-phosphate-lyase (EC 4.1.2.8, 4.2.1.20), encoded by EcolC_2367 or MetaCyc_GI3G_2412_MONOMER or MetaCyc_GI3G_2413_MONOMER. KEGG R02340.

Genes: EcolC_2367, MetaCyc_GI3G_2412_MONOMER, MetaCyc_GI3G_2413_MONOMER